Path2Models BMID000000141954: Reactions with no subsystem (part 3 of 6)
Organism: Salmonella typhimurium (strain 4/74)
889 reactions and 584 genes.

reaction | equation | compartment | EC | gene rule | PMID
MNXR24844_i | ATP + a tRNA precursor + 2 CTP(3-) <=> 3 diphosphate(3-) + a tRNA containing a 3' CCA end | intracellular | 2.7.7.72 | MetaCyc_GH9O_3989_MONOMER | -
diphosphate phosphohydrolase | H(+) + 2 phosphate <=> diphosphate(3-) + H2O | intracellular | 3.6.1.1 | MetaCyc_GH9O_5544_MONOMER | -
MNXR20434_i | ATP + a glutamine synthase <=> diphosphate(3-) + adenylyl-glutamine synthase | intracellular | 2.7.7.42 | MetaCyc_GH9O_3986_MONOMER | -
MNXR62077_i | diphosphate(3-) + AMP + propanoyl-CoA <=> CoA + ATP + propionate | intracellular | 6.2.1.17 | MetaCyc_GH9O_3218_MONOMER | -
MNXR63654_i | H(+) + CoA + ATP + NADPH + 3-hydroxypropanoate <=> diphosphate(3-) + AMP + H2O + NADP(+) + propanoyl-CoA | intracellular | - | MetaCyc_GH9O_3218_MONOMER | -
MNXR63834_i | CoA + 3α,7α-dihydroxy-24-oxo-5β-cholestanoyl CoA <=> chenodeoxycholoyl-CoA + propanoyl-CoA | intracellular | 2.3.1.176 | MetaCyc_GH9O_576_MONOMER or MetaCyc_GH9O_4928_MONOMER | -
MNXR61505_i | CoA + 3alpha,7alpha,12alpha-trihydroxy-24-oxo-5beta-cholestan-26-oyl-CoA(4-) <=> choloyl-CoA + propanoyl-CoA | intracellular | 2.3.1.176 | MetaCyc_GH9O_576_MONOMER or MetaCyc_GH9O_4928_MONOMER | -
MNXR62082_i | phosphate + propanoyl-CoA <=> CoA + propanoyl phosphate | intracellular | 2.3.1.- | MetaCyc_GH9O_1055_MONOMER | -
MNXR61478_i | H2O + oxaloacetate + propanoyl-CoA <=> H(+) + CoA + (2S,3S)-2-methylcitrate(3-) | intracellular | 2.3.3.5 | MetaCyc_GH9O_3220_MONOMER | -
MNXR34061_i | H2O + trans-2-methylaconitate <=> (2S,3S)-2-methylcitrate(3-) | intracellular | 4.2.1.117 | MetaCyc_GH9O_3219_MONOMER | -
MNXR33677_i | (Z)-but-2-ene-1,2,3-tricarboxylate + H2O <=> (2S,3S)-2-methylcitrate(3-) | intracellular | 4.2.1.79 | MetaCyc_GH9O_3219_MONOMER | -
MNXR63690_i | H(+) + NADPH + acryloyl-CoA(4-) <=> NADP(+) + propanoyl-CoA | intracellular | 1.3.1.84 | MetaCyc_GH9O_3218_MONOMER | -
MNXR61996_i | formate + propanoyl-CoA <=> CoA + 2-oxobutanoate | intracellular | 2.3.1.- | MetaCyc_GH9O_4034_MONOMER | -
MNXR62625_i | CoA + β-ketovaleryl-CoA <=> acetyl-CoA(4-) + propanoyl-CoA | intracellular | 2.3.1.9 | MetaCyc_GH9O_3749_MONOMER | -
MNXR62028_i | CoA + 2-methylacetoacetyl-CoA(4-) <=> acetyl-CoA(4-) + propanoyl-CoA | intracellular | 2.3.1.9 | MetaCyc_GH9O_3749_MONOMER | -
MNXR62675_i | H(+) + NADH(2-) + propanoyl-CoA <=> CoA + NAD(+) + propanal | intracellular | 1.2.1.- | MetaCyc_GH9O_1051_MONOMER | -
MNXR22689_i | H(+) + NADH(2-) + 3-indoleglycolaldehyde <=> NAD(+) + indole-3-glycol | intracellular | 1.1.1.1 | MetaCyc_GH9O_1491_MONOMER or MetaCyc_GH9O_1728_MONOMER or MetaCyc_GH9O_2684_MONOMER | -
(S)-3-methyl-2-oxopentanoate:NAD+ 2-oxidoreductase (CoA-methylbutanoylating) | CoA + (S)-3-methyl-2-oxovalerate + NAD(+) <=> NADH(2-) + CO(2) + 2-methylbutanoyl-CoA | intracellular | 1.2.1.-, 1.2.1.25 | MetaCyc_GH9O_191_MONOMER | -
MNXR37192_i | 2-methylbutanoyl-CoA + an [apo BCAA dehydrogenase E2 protein] N6-dihydrolipoyl-L-lysine <=> [lipoamide acyltransferase] N6-S-[2-methylbutanoyl]dihydrolipoyl-L-lysine + CoA | intracellular | 2.3.1.168 | - | -
MNXR20554_i | (S)-3-methyl-2-oxovalerate + an [apo BCAA dehydrogenase E2 protein] N6-lipoyl-L-lysine <=> [lipoamide acyltransferase] N6-S-[2-methylbutanoyl]dihydrolipoyl-L-lysine + CO(2) | intracellular | 1.2.4.4 | - | -
MNXR62335_i | H(+) + an electron-transfer-related quinone + formate <=> CO(2) + an electron-transfer-related quinol | intracellular | 1.1.5.6 | MetaCyc_GH9O_1727_MONOMER | -
MNXR49244_i | pyruvate + an electron-transfer-related quinol <=> an electron-transfer-related quinone + (R)-lactate | intracellular | 1.1.5.- | MetaCyc_GH9O_850_MONOMER or MetaCyc_GH9O_1622_MONOMER | -
MNXR49238_i | NH4(+) + pyruvate + an electron-transfer-related quinol <=> D-alanine zwitterion + H2O + an electron-transfer-related quinone | intracellular | 1.4.5.- | - | -
MNXR62325_i | H2O + an electron-transfer-related quinone + a D-amino acid <=> NH4(+) + a 2-oxocarboxylate + an electron-transfer-related quinol | intracellular | 1.4.5.1 | MetaCyc_GH9O_1414_MONOMER | -
MNXR49865_i | glycerone phosphate + an electron-transfer-related quinol <=> an electron-transfer-related quinone + sn-glycerol 3-phosphate(2-) | intracellular | 1.1.5.3 | MetaCyc_GH9O_696_MONOMER or MetaCyc_GH9O_697_MONOMER or MetaCyc_GH9O_698_MONOMER or MetaCyc_GH9O_4370_MONOMER | -
MNXR62064_i | an MDO-6-(glycerophospho)-D-glucose + 1,2-diacyl-sn-glycerol <=> an MDO-O-glucose + sn-glycerol 3-phosphate(2-) | intracellular | 2.7.8.20 | MetaCyc_GH9O_5703_MONOMER | -
RXN-13805 | hexadecanedioyl-CoA: C37H60N7O19P3S + sn-glycerol 3-phosphate(2-) <=> CoA + 1-C16:0-DCA-2-LPA: C19H35O9P | intracellular | - | MetaCyc_GH9O_3992_MONOMER or MetaCyc_GH9O_5207_MONOMER | -
MNXR55516_i | Ubiquinone-8 + sn-glycerol 3-phosphate(2-) <=> ubiquinol-8 + glycerone phosphate | intracellular | 1.1.5.3, 1.1.99.5 | MetaCyc_GH9O_696_MONOMER or MetaCyc_GH9O_697_MONOMER or MetaCyc_GH9O_698_MONOMER or MetaCyc_GH9O_4370_MONOMER | -
acyl-ACP:sn-glycerol-3-phosphate 1-O-acyltransferase | sn-glycerol 3-phosphate(2-) + acyl-[acyl-carrier protein] <=> 1-acyl-sn-glycerol 3-phosphate + holo-[acyl-carrier protein] | intracellular | 2.3.1.15 | MetaCyc_GH9O_3992_MONOMER or MetaCyc_GH9O_5207_MONOMER | -
acyl-ACP:1-acyl-sn-glycerol-3-phosphate 2-O-acyltransferase | a 1,2-diacylglycerol-3-phosphate + holo-[acyl-carrier protein] <=> 1-acyl-sn-glycerol 3-phosphate + acyl-[acyl-carrier protein] | intracellular | 2.3.1.51 | - | -
RXN-13835 | acyl-[acyl-carrier protein] + a reduced flavodoxin + dioxygen <=> a 7-hydroxy-long-chain acyl-[acp]: + an oxidized flavodoxin + H2O | intracellular | - | - | -
MNXR24365_i | H2O + dATP + an oxidized flavodoxin <=> ATP + a reduced flavodoxin | intracellular | - | - | -
MNXR24366_i | H2O + dGTP(3-) + an oxidized flavodoxin <=> a reduced flavodoxin + GTP | intracellular | - | - | -
MNXR62120_i | H2O + 2'-deoxyribonucleoside triphosphate + an oxidized flavodoxin <=> a reduced flavodoxin + ribonucleoside triphosphate | intracellular | - | MetaCyc_GH9O_5592_MONOMER | -
RXN-13837 | 7-oxoheptanoyl-[acyl-carrier-protein]: + an oxidized flavodoxin + H2O <=> a pimelyl-[acp] + a reduced flavodoxin + H(+) | intracellular | - | - | -
RXN-13834 | acyl-[acyl-carrier protein] + 2 a reduced flavodoxin + 3 dioxygen <=> a pimelyl-[acp] + an n-alkanal + 2 an oxidized flavodoxin + 3 H2O + H(+) | intracellular | - | - | -
RXN-13991 | a 7,8-dihydroxy-long-chain acyl-[acp]: + dioxygen + a reduced flavodoxin <=> 7-oxoheptanoyl-[acyl-carrier-protein]: + an n-alkanal + 2 H2O + an oxidized flavodoxin | intracellular | - | - | -
RXN-13836 | a 7-hydroxy-long-chain acyl-[acp]: + a reduced flavodoxin + dioxygen <=> a 7,8-dihydroxy-long-chain acyl-[acp]: + an oxidized flavodoxin + H2O | intracellular | - | - | -
MNXR24363_i | H2O + dCTP(3-) + an oxidized flavodoxin <=> a reduced flavodoxin + CTP(3-) | intracellular | - | - | -
MNXR24364_i | H2O + an oxidized flavodoxin + dUTP(3-) <=> UTP (3-) + a reduced flavodoxin | intracellular | - | - | -
MNXR24870_i | diphosphate(3-) + a uridylylated PII protein <=> a PII protein + UTP (3-) | intracellular | 2.7.7.59 | MetaCyc_GH9O_272_MONOMER | -
MNXR14429_i | H(+) + 2 H(+) + UMP(2-) + 2 phosphate <=> UTP (3-) + 2 H2O | intracellular | 3.1.3.2, 3.6.1.29, 3.6.1.5 | - | -
MNXR9881_i | 2 H2O + CTP(3-) <=> H(+) + 2 H(+) + CMP + 2 phosphate | intracellular | 3.6.1.5 | - | -
MNXR14612_i | diphosphate(3-) + RNA <=> RNA + ribonucleoside triphosphate | intracellular | 2.7.7.48, 2.7.7.6 | MetaCyc_GH9O_4246_MONOMER or MetaCyc_GH9O_5131_MONOMER or MetaCyc_GH9O_5132_MONOMER | -
MNXR17217_i | RNA + ribonucleoside diphosphate <=> RNA + phosphate | intracellular | 2.7.7.56, 2.7.7.8 | MetaCyc_GH9O_4083_MONOMER or MetaCyc_GH9O_3989_MONOMER | -
MNXR61660_i | RNA + H2O <=> a 3' phosphooligonucleotide + nucleoside 3'-phosphate | intracellular | 3.1.27.1, 3.1.27.5 | MetaCyc_GH9O_666_MONOMER or MetaCyc_GH9O_1884_MONOMER or MetaCyc_GH9O_2936_MONOMER or MetaCyc_GH9O_4188_MONOMER | -
3'-Ribonucleotide phosphohydrolase | H2O + nucleoside 3'-phosphate <=> ribonucleoside + phosphate | intracellular | 3.1.3.31, 3.1.3.6 | MetaCyc_GH9O_5530_MONOMER | -
Nucleotide phosphohydrolase | H2O + a nucleotide <=> ribonucleoside + phosphate | intracellular | 3.1.3.31 | MetaCyc_GH9O_5725_MONOMER | -
5'-ribonucleotide phosphohydrolase | H2O + a nucleoside monophosphate <=> ribonucleoside + phosphate | intracellular | 3.1.3.31, 3.1.3.5 | MetaCyc_GH9O_2858_MONOMER or MetaCyc_GH9O_3066_MONOMER | -
Nucleoside-2',3'-cyclic-phosphate 3'-nucleotidohydrolase | H2O + a nucleoside 2',3'-cyclic phosphate <=> H(+) + nucleoside 3'-phosphate | intracellular | 3.1.4.16 | MetaCyc_GH9O_3989_MONOMER or MetaCyc_GH9O_5530_MONOMER | -
MNXR36946_i | H2O + ribonucleoside triphosphate <=> H(+) + diphosphate(3-) + a nucleoside monophosphate | intracellular | 3.6.1.19 | MetaCyc_GH9O_170_MONOMER or MetaCyc_GH9O_3658_MONOMER | -
MNXR61637_i | H2O + single-stranded DNA <=> a single-stranded oligodeoxyribonucleotide + a nucleoside monophosphate | intracellular | 3.1.11.6 | MetaCyc_GH9O_431_MONOMER or MetaCyc_GH9O_3152_MONOMER | -
MNXR36846_i | DNA <=> DNA + a nucleoside monophosphate | intracellular | 3.1.11.2 | MetaCyc_GH9O_2039_MONOMER | -
MNXR61670_i | H2O + oligonucleotide <=> a nucleoside monophosphate + oligonucleotide | intracellular | 3.1.4.1 | MetaCyc_GH9O_966_MONOMER | -
MNXR61634_i | H2O + DNA <=> DNA + a nucleoside monophosphate | intracellular | 3.1.11.1 | MetaCyc_GH9O_966_MONOMER | -
MNXR37998_i | a tRNA precursor with a 5' extension and a long 3' trailer <=> a tRNA precursor with a 5' extension and a short 3' extension + a nucleoside monophosphate | intracellular | 3.1.13.1 | MetaCyc_GH9O_666_MONOMER or MetaCyc_GH9O_1550_MONOMER or MetaCyc_GH9O_1884_MONOMER or MetaCyc_GH9O_4188_MONOMER | -
MNXR24313_i | a polycistronic tRNA precursor <=> a tRNA precursor with a 5' extension and a short 3' extension + a polycistronic tRNA precursor | intracellular | 3.1.26.12 | MetaCyc_GH9O_666_MONOMER or MetaCyc_GH9O_1884_MONOMER or MetaCyc_GH9O_2337_MONOMER or MetaCyc_GH9O_4188_MONOMER | -
MNXR24306_i | a polycistronic tRNA precursor <=> a polycistronic tRNA precursor + a tRNA precursor with a 5' extension and a long 3' trailer | intracellular | 3.1.26.12 | MetaCyc_GH9O_666_MONOMER or MetaCyc_GH9O_1884_MONOMER or MetaCyc_GH9O_2337_MONOMER or MetaCyc_GH9O_4188_MONOMER | -
MNXR36848_i | a nucleoside monophosphate <=> RNase II degradation substrate mRNA | intracellular | 3.1.13.1 | MetaCyc_GH9O_666_MONOMER or MetaCyc_GH9O_1550_MONOMER or MetaCyc_GH9O_1884_MONOMER or MetaCyc_GH9O_4188_MONOMER | -
MNXR61738_i | DNA + an alkylated nucleobase <=> an alkylated DNA + H2O | intracellular | 3.2.2.21 | MetaCyc_GH9O_900_MONOMER | -
GTP:GTP guanylyltransferase | 2 diphosphate(3-) + c-di-GMP(2-) <=> 2 GTP | intracellular | 2.7.7.65 | MetaCyc_GH9O_3198_MONOMER | -
MNXR63935_i | Dimethylallyl diphosphate + polynucleotide <=> diphosphate(3-) + a tRNA containing N6-dimethylallyladenosine | intracellular | 2.5.1.75 | MetaCyc_GH9O_5482_MONOMER | -
MNXR62670_i | 2 H(+) + 3-oxocholest-4-en-26-oate + CoA + ATP <=> diphosphate(3-) + AMP + 3-oxocholest-4-en-26-oyl-CoA | intracellular | 6.2.1.3 | MetaCyc_GH9O_1395_MONOMER | -
MNXR22341_i | diphosphate(3-) + AMP + 3-[(3aS,4S,7aS)-7a-methyl-1,5-dioxo-octahydro-1H-inden-4-yl]propanoyl-CoA <=> CoA + ATP + 9,17-dioxo-1,2,3,4,10,19-hexanorandrostan-5-oate | intracellular | 6.2.1.3 | MetaCyc_GH9O_1395_MONOMER | -
RXN66-484 | pristanate + CoA + ATP <=> pristanoyl-CoA + diphosphate(3-) + AMP | intracellular | - | MetaCyc_GH9O_1395_MONOMER | -
RXN66-480 | phytenate: C20H37O2 + ATP + CoA <=> phytenoyl-CoA: C41H68N7O17P3S + AMP + diphosphate(3-) | intracellular | - | MetaCyc_GH9O_1395_MONOMER | -
MNXR64149_i | diphosphate(3-) + AMP + a straight chain 2,3,4-saturated fatty acyl CoA <=> CoA + ATP + a straight chain 2,3,4-saturated fatty acid | intracellular | 6.2.1.- | MetaCyc_GH9O_1395_MONOMER | -
MNXR2010_i | diphosphate(3-) + AMP + oleoyl-CoA(4-) <=> CoA + ATP + oleate | intracellular | 6.2.1.3 | MetaCyc_GH9O_1395_MONOMER | -
MNXR22988_i | diphosphate(3-) + AMP + acyl-CoA <=> CoA + ATP + oleate | intracellular | 6.2.1.3 | MetaCyc_GH9O_1395_MONOMER | -
MNXR2041_i | diphosphate(3-) + AMP + octanoyl-CoA(4-) <=> CoA + ATP + octanoate | intracellular | 6.2.1.2, 6.2.1.3 | MetaCyc_GH9O_1395_MONOMER | -
MNXR37668_i | ATP + octanoate + holo-[acyl-carrier protein] <=> diphosphate(3-) + AMP + an octanoyl-[acp] | intracellular | 6.2.1.20 | MetaCyc_GH9O_3736_MONOMER | -
MNXR37882_i | CO(2) + a 3-oxo-decanoyl-[acp] + holo-[acyl-carrier protein] <=> an octanoyl-[acp] + a malonyl-[acp] | intracellular | 2.3.1.41 | - | -
MNXR63989_i | an octanoyl-[acp] + lipoylprotein <=> a [lipoyl-carrier protein] N6-octanoyl-L-lysine + holo-[acyl-carrier protein] | intracellular | 2.3.1.181 | MetaCyc_GH9O_2911_MONOMER | -
MNXR63877_i | ATP + octanoate + lipoylprotein <=> diphosphate(3-) + AMP + a [lipoyl-carrier protein] N6-octanoyl-L-lysine | intracellular | - | - | -
MNXR63990_i | 2 5'-deoxyadenosine + 2 L-methionine zwitterion + a [lipoyl-carrier protein] N6-lipoyl-L-lysine <=> 2 S-adenosyl-L-methionine + a [lipoyl-carrier protein] N6-octanoyl-L-lysine + 2 hydrogen sulfide | intracellular | 2.8.1.8 | MetaCyc_GH9O_2915_MONOMER | -
MNXR62408_i | H(+) + 2-O-methylguanosine2251 in 23S rRNA + S-adenosyl-L-homocysteine <=> guanosine2251 in 23S rRNA + S-adenosyl-L-methionine | intracellular | 2.1.1.185 | MetaCyc_GH9O_5492_MONOMER | -
S-adenosyl-L-methionine:uroporphyrinogen-III C-methyltransferase | H(+) + S-adenosyl-L-homocysteine + precorrin-1(8-) <=> S-adenosyl-L-methionine + uroporphyrinogen III(8-) | intracellular | 2.1.1.107 | MetaCyc_GH9O_4317_MONOMER or MetaCyc_GH9O_4874_MONOMER | -
MNXR6043_i | S-adenosyl-L-homocysteine + precorrin-2(7-) <=> S-adenosyl-L-methionine + precorrin-1(8-) | intracellular | 2.1.1.107 | MetaCyc_GH9O_4874_MONOMER | -
MNXR5286_i | H(+) + 2 S-adenosyl-L-homocysteine + precorrin-2(7-) <=> 2 S-adenosyl-L-methionine + uroporphyrinogen III(8-) | intracellular | 2.1.1.107 | MetaCyc_GH9O_4874_MONOMER | -
S-adenosyl-L-methionine:tRNA 5-methylaminomethyl-2-thiouridine methyltransferase | H(+) + S-adenosyl-L-homocysteine + tRNA containing 5-methylaminomethyl-2-thiouridylate <=> S-adenosyl-L-methionine + a tRNA containing 5-aminomethyl-2-thiouridine | intracellular | 2.1.1.61 | MetaCyc_GH9O_589_MONOMER | -
MNXR57386_i | H(+) + N2-methylguanine966 in 16S rRNA + S-adenosyl-L-homocysteine <=> guanine966 in 16S rRNA + S-adenosyl-L-methionine | intracellular | 2.1.1.171 | MetaCyc_GH9O_4426_MONOMER | -
MNXR24845_i | S-adenosyl-L-homocysteine + N7-methylguanine46 in tRNA <=> guanine46 in tRNA + S-adenosyl-L-methionine | intracellular | 2.1.1.33 | MetaCyc_GH9O_3865_MONOMER | -
MNXR63937_i | S-adenosyl-L-homocysteine + a protein containing methylthiolated aspartate <=> S-adenosyl-L-methionine + protein polypeptide chain | intracellular | - | MetaCyc_GH9O_2642_MONOMER | -
MNXR61742_i | protein polypeptide chain <=> a peptide | intracellular | 3.4.11.15, 3.4.11.20, 3.4.11.21, 3.4.11.3, 3.4.11.6, 3.4.18.1, 3.4.21.-, 3.4.21.1, 3.4.21.10, 3.4.21.100, 3.4.21.102, 3.4.21.103, 3.4.21.106, 3.4.21.107, 3.4.21.108, 3.4.21.109, 3.4.21.112, 3.4.21.117, 3.4.21.118, 3.4.21.12, 3.4.21.19, 3.4.21.2, 3.4.21.20, 3.4.21.25, 3.4.21.26, 3.4.21.3, 3.4.21.34, 3.4.21.35, 3.4.21.36, 3.4.21.37, 3.4.21.39, 3.4.21.4, 3.4.21.48, 3.4.21.49, 3.4.21.50, 3.4.21.53, 3.4.21.57, 3.4.21.59, 3.4.21.61, 3.4.21.62, 3.4.21.63, 3.4.21.64, 3.4.21.65, 3.4.21.66, 3.4.21.67, 3.4.21.70, 3.4.21.71, 3.4.21.76, 3.4.21.78, 3.4.21.79, 3.4.21.80, 3.4.21.81, 3.4.21.82, 3.4.21.90, 3.4.21.91, 3.4.21.92, 3.4.21.93, 3.4.21.94, 3.4.21.96, 3.4.21.97, 3.4.21.99, 3.4.22.1, 3.4.22.10, 3.4.22.15, 3.4.22.16, 3.4.22.2, 3.4.22.25, 3.4.22.27, 3.4.22.3, 3.4.22.30, 3.4.22.31, 3.4.22.32, 3.4.22.33, 3.4.22.34, 3.4.22.35, 3.4.22.37, 3.4.22.38, 3.4.22.39, 3.4.22.41, 3.4.22.42, 3.4.22.43, 3.4.22.44, 3.4.22.46, 3.4.22.47, 3.4.22.48, 3.4.22.50, 3.4.22.51, 3.4.22.52, 3.4.22.6, 3.4.22.67, 3.4.22.7, 3.4.22.8, 3.4.23.1, 3.4.23.12, 3.4.23.16, 3.4.23.18, 3.4.23.19, 3.4.23.2, 3.4.23.20, 3.4.23.21, 3.4.23.22, 3.4.23.23, 3.4.23.24, 3.4.23.25, 3.4.23.26, 3.4.23.28, 3.4.23.29, 3.4.23.3, 3.4.23.30, 3.4.23.31, 3.4.23.32, 3.4.23.34, 3.4.23.40, 3.4.23.41, 3.4.23.42, 3.4.23.44, 3.4.23.47, 3.4.23.49, 3.4.23.5, 3.4.24.1, 3.4.24.11, 3.4.24.12, 3.4.24.15, 3.4.24.17, 3.4.24.18, 3.4.24.20, 3.4.24.21, 3.4.24.22, 3.4.24.23, 3.4.24.24, 3.4.24.25, 3.4.24.26, 3.4.24.27, 3.4.24.28, 3.4.24.29, 3.4.24.30, 3.4.24.31, 3.4.24.33, 3.4.24.34, 3.4.24.35, 3.4.24.36, 3.4.24.37, 3.4.24.38, 3.4.24.39, 3.4.24.40, 3.4.24.41, 3.4.24.42, 3.4.24.43, 3.4.24.44, 3.4.24.45, 3.4.24.46, 3.4.24.47, 3.4.24.48, 3.4.24.49, 3.4.24.50, 3.4.24.51, 3.4.24.52, 3.4.24.53, 3.4.24.54, 3.4.24.6, 3.4.24.60, 3.4.24.61, 3.4.24.62, 3.4.24.63, 3.4.24.65, 3.4.24.66, 3.4.24.67, 3.4.24.69, 3.4.24.72, 3.4.24.73, 3.4.24.74, 3.4.24.78, 3.4.24.81, 3.4.24.83, 3.4.24.85, 3.4.25.1, 5.3.4.1 | MetaCyc_GH9O_4106_MONOMER or MetaCyc_GH9O_3119_MONOMER or MetaCyc_GH9O_396_MONOMER or MetaCyc_GH9O_4368_MONOMER or MetaCyc_GH9O_568_MONOMER or MetaCyc_GH9O_887_MONOMER or MetaCyc_GH9O_1288_MONOMER or MetaCyc_GH9O_1526_MONOMER or MetaCyc_GH9O_2045_MONOMER or MetaCyc_GH9O_4075_MONOMER or MetaCyc_GH9O_4186_MONOMER or MetaCyc_GH9O_2485_MONOMER | -
MNXR61756_i | H2O + oligopeptide <=> a peptide + dipeptide | intracellular | 3.4.14.2, 3.4.14.4, 3.4.15.1, 3.4.15.4, 3.4.15.5 | MetaCyc_GH9O_1794_MONOMER | -
MNXR61746_i | H2O + tripeptide <=> an L-amino acid + dipeptide | intracellular | 3.4.11.4 | MetaCyc_GH9O_2284_MONOMER | -
MNXR36926_i | L-proline + an L-amino acid <=> a dipeptide with proline at carboxy terminal + H2O | intracellular | 3.4.13.9 | MetaCyc_GH9O_4930_MONOMER | -
MNXR37938_i | aspartate(1-) + an L-amino acid <=> β-aspartyl dipeptide + H2O | intracellular | 3.4.19.- | MetaCyc_GH9O_5666_MONOMER | -
MNXR61739_i | H2O + a peptide <=> an L-amino acid + a peptide | intracellular | 3.4.11.1, 3.4.11.14, 3.4.11.16, 3.4.11.9, 3.4.16.5, 3.4.17.1, 3.4.17.18, 3.4.17.19 | MetaCyc_GH9O_5624_MONOMER or MetaCyc_GH9O_3801_MONOMER | -
MNXR61958_i | 5-L-glutamyl amino acid + a peptide <=> a (5-L-glutamyl)-L-peptide + an L-amino acid | intracellular | 2.3.2.2 | MetaCyc_GH9O_4401_MONOMER | -
MNXR61741_i | H2O + protein polypeptide chain <=> an L-amino acid + a peptide | intracellular | 3.4.11.-, 3.4.11.13, 3.4.11.22, 3.4.11.23 | MetaCyc_GH9O_396_MONOMER | -
MNXR61806_i | H2O + peptidoglycan <=> N-acetylmuramate + a peptide | intracellular | 3.4.24.32, 3.5.1.28 | MetaCyc_GH9O_502_MONOMER or MetaCyc_GH9O_3511_MONOMER or MetaCyc_GH9O_3713_MONOMER or MetaCyc_GH9O_5480_MONOMER | -
MNXR61783_i | oligopeptide <=> a peptide | intracellular | 3.4.21.83, 3.4.24.16, 3.4.24.70 | MetaCyc_GH9O_4451_MONOMER or MetaCyc_GH9O_568_MONOMER or MetaCyc_GH9O_887_MONOMER or MetaCyc_GH9O_1288_MONOMER or MetaCyc_GH9O_1526_MONOMER or MetaCyc_GH9O_2045_MONOMER or MetaCyc_GH9O_4075_MONOMER or MetaCyc_GH9O_4186_MONOMER | -
MNXR61786_i | H2O + a peptide with a leader sequence <=> a leader sequence + a peptide | intracellular | 3.4.21.89 | MetaCyc_GH9O_343_MONOMER | -
MNXR61744_i | H2O + a protein with N-terminal methionine <=> L-methionine zwitterion + a peptide | intracellular | 3.4.11.18 | MetaCyc_GH9O_274_MONOMER | -
MNXR57577_i | 3 H(+) + 5'-deoxyadenosine + formate + L-methionine zwitterion + 4-amino-2-methyl-5-phosphonatomethylpyrimidine(2-) + carbon monoxide <=> S-adenosyl-L-methionine + 5-amino-1-(5-phosphonato-D-ribosyl)imidazol-3-ium | intracellular | 4.1.99.17 | MetaCyc_GH9O_5143_MONOMER | -
MNXR57392_i | H(+) + 5-methylcytosine1407 in 16S rRNA + S-adenosyl-L-homocysteine <=> cytosine1407 in 16S rRNA + S-adenosyl-L-methionine | intracellular | 2.1.1.178 | MetaCyc_GH9O_1357_MONOMER | -
MNXR1632_i | H(+) + S-adenosyl-L-homocysteine + ubiquinol-8 <=> S-adenosyl-L-methionine + 3-demethylubiquinol-8 | intracellular | 2.1.1.64 | MetaCyc_GH9O_708_MONOMER | -
MNXR61903_i | S-adenosyl-L-methionine + peptidyl-glutamate <=> a protein-L-glutamate--O5-methyl-ester + S-adenosyl-L-homocysteine | intracellular | 2.1.1.80 | MetaCyc_GH9O_1240_MONOMER | -
MNXR62022_i | methanol + peptidyl-glutamate <=> a protein-L-glutamate--O5-methyl-ester + H2O | intracellular | 3.1.1.61 | MetaCyc_GH9O_1241_MONOMER | -
RXN-13826 | precorrin-7: C44H52N4O14 + S-adenosyl-L-methionine <=> precorrin-8X(7-) + S-adenosyl-L-homocysteine + 2 H(+) | intracellular | - | - | -
RXN-13824 | precorrin-6B + S-adenosyl-L-methionine <=> precorrin-7: C44H52N4O14 + S-adenosyl-L-homocysteine + CO(2) + 3 H(+) | intracellular | - | - | -
MNXR4115_i | H(+) + precorrin-3A(7-) + S-adenosyl-L-homocysteine <=> S-adenosyl-L-methionine + precorrin-2(7-) | intracellular | 2.1.1.130 | - | -
MNXR63613_i | 4 H(+) + cobalt-precorrin-2 <=> precorrin-2(7-) + Co(2+) | intracellular | 4.99.1.3 | MetaCyc_GH9O_1078_MONOMER | -
MNXR61936_i | 2 H(+) + NADH(2-) + sirohydrochlorin <=> H(+) + precorrin-2(7-) + NAD(+) | intracellular | 1.3.1.76 | MetaCyc_GH9O_4317_MONOMER | -
MNXR61443_i | H(+) + NADH(2-) + 2-methylacetoacetyl-CoA(4-) <=> 2-methyl-3-hydroxybutyryl-CoA + NAD(+) | intracellular | 1.1.1.178 | - | -
MNXR64201_i | H2O + 2-methylbut-2-enoyl-CoA <=> 2-methyl-3-hydroxybutyryl-CoA | intracellular | 4.2.1.17 | - | -
MNXR22890_i | H(+) + NADH(2-) + isobutyraldehyde <=> isobutanol + NAD(+) | intracellular | 1.1.1.1 | MetaCyc_GH9O_1491_MONOMER or MetaCyc_GH9O_1728_MONOMER or MetaCyc_GH9O_2684_MONOMER | -
RXN0-7024 | (-)-ureidoglycolate + NAD(+) <=> oxalurate + NADH(2-) + H(+) | intracellular | - | MetaCyc_GH9O_3029_MONOMER | -
MNXR22908_i | H(+) + NADH(2-) + 2-methylbutanal <=> 2-methylbutan-1-ol + NAD(+) | intracellular | 1.1.1.1 | MetaCyc_GH9O_1491_MONOMER or MetaCyc_GH9O_1728_MONOMER or MetaCyc_GH9O_2684_MONOMER | -
MNXR64215_i | H2O + 2 NAD(+) + UDP-N-acetyl-alpha-D-mannosamine <=> 3 H(+) + 2 NADH(2-) + UDP-N-acetyl-beta-D-mannosaminouronate | intracellular | 1.1.1.- | MetaCyc_GH9O_4856_MONOMER | -
MNXR56888_i | H(+) + UDP + beta-D-ManNAcA-(1->4)-alpha-D-GlcNAc-1-diphospho-ditrans,octacis-undecaprenol <=> N-acetyl-D-glucosaminyldiphospho-ditrans,octacis-undecaprenol + UDP-N-acetyl-beta-D-mannosaminouronate | intracellular | 2.4.1.180 | MetaCyc_GH9O_4864_MONOMER | -
UDP-N-acetyl-D-glucosamine:undecaprenyl-phosphate N-acetyl-D-glucosamine phosphotransferase | UDP-N-acetyl-alpha-D-glucosamine(2-) + ditrans,octacis-undecaprenyl phosphate <=> N-acetyl-D-glucosaminyldiphospho-ditrans,octacis-undecaprenol + UMP(2-) | intracellular | 2.7.8.33 | MetaCyc_GH9O_4853_MONOMER | -
MNXR37391_i | ditrans,octacis-undecaprenyl phosphate + UDP-N-acetylmuramoyl-L-alanyl-γ-D-glutamyl-L-lysyl-D-alanine <=> N-acetylmuramoyl-L-alanyl-γ-D-glutamyl-L-lysyl- D-alanyl-diphosphoundecaprenol + UMP(2-) | intracellular | 2.7.8.13 | MetaCyc_GH9O_158_MONOMER | -
MNXR62354_i | H(+) + N-acetylmuramoyl-L-alanyl-D-glutamyl-L-lysyl-D-alanine-diphosphoundecaprenyl-N-acetylglucosamine + UDP <=> N-acetylmuramoyl-L-alanyl-γ-D-glutamyl-L-lysyl- D-alanyl-diphosphoundecaprenol + UDP-N-acetyl-alpha-D-glucosamine(2-) | intracellular | 2.4.1.227 | MetaCyc_GH9O_161_MONOMER | -
MNXR62270_i | H(+) + N-acetylglucosamine--N-acetylmuramyl-(pentapeptide) pyrophosphoryl-decaprenol + UDP <=> N-acetylmuramoyl-pentapeptide-diphospho-decaprenol + UDP-N-acetyl-alpha-D-glucosamine(2-) | intracellular | 2.4.1.227 | MetaCyc_GH9O_161_MONOMER | -
MNXR62269_i | UDP-N-acetylmuramoyl-L-alanyl-D-glutamyl-6-carboxy-L-lysyl-D-alanyl-D-alanine + trans,octacis-decaprenyl phosphate <=> N-acetylmuramoyl-pentapeptide-diphospho-decaprenol + UMP(2-) | intracellular | 2.7.8.- | MetaCyc_GH9O_158_MONOMER | -
MNXR36198_i | UDP-N-acetylmuramoyl-L-alanyl-gamma-D-glutamyl-L-lysyl-D-alanyl-D-alanine(3-) + ditrans,octacis-undecaprenyl phosphate <=> undecaprenyldiphosphonato-N-acetylmuramoyl-L-alanyl-D-gamma-glutamyl-L-lysyl-D-alanyl-D-alanine + UMP(2-) | intracellular | 2.7.8.13 | MetaCyc_GH9O_158_MONOMER | -
RXN-14025 | UMP(2-) + H2O <=> uridine + phosphate | intracellular | - | MetaCyc_GH9O_3066_MONOMER | -
MNXR64216_i | H2O + UDP-sugar <=> 2 H(+) + alpha-D-hexose 1-phosphate(2-) + UMP(2-) | intracellular | 3.6.1.45 | MetaCyc_GH9O_3066_MONOMER | -
MNXR38095_i | UDP-N-acetyl-alpha-D-glucosamine(2-) + an (3R)-3-hydroxymyristoyl-[acp] <=> UDP-3-O-[(3R)-3-hydroxytetradecanoyl]-N-acetyl-alpha-D-glucosamine + holo-[acyl-carrier protein] | intracellular | 2.3.1.129 | MetaCyc_GH9O_291_MONOMER | -
MNXR37479_i | intracellular S0 + holo-[acyl-carrier protein] <=> a perthiol + intracellular S0 | intracellular | - | - | -
MNXR37480_i | a DsrEFH complex + a perthiol <=> [DsrEFH complex] persulfide + holo-[acyl-carrier protein] | intracellular | - | - | -
MNXR21810_i | a DsrEFH complex + [DsrC] persulfide <=> [DsrEFH complex] persulfide + a DsrC sulfur carrier protein | intracellular | - | - | -
MNXR21792_i | a DsrC protein with an intramolecular disulfide bond <=> a DsrC sulfur carrier protein | intracellular | - | - | -
MNXR21790_i | 3 H2O + [DsrC] persulfide <=> HSO(3)(-) + a DsrC sulfur carrier protein | intracellular | 1.8.99.1 | MetaCyc_GH9O_3647_MONOMER or MetaCyc_GH9O_3648_MONOMER | -
MNXR23192_i | H(+) + HSO(3)(-) <=> HSO(3)(-) | intracellular | - | - | -
MNXR21811_i | 3 H2O + [DsrC] persulfide <=> HSO(3)(-) + a DsrC protein with an intramolecular disulfide bond | intracellular | 1.8.99.1 | MetaCyc_GH9O_3647_MONOMER or MetaCyc_GH9O_3648_MONOMER | -
MNXR37478_i | a DsrC protein with an intramolecular disulfide bond + hydrogen sulfide <=> [DsrC] persulfide | intracellular | - | - | -
MNXR37931_i | a cis-Δ3-decenoyl-[acp] + a malonyl-[acp] <=> a 3-oxo-cis-Δ5-dodecenoyl-[acp] + CO(2) + holo-[acyl-carrier protein] | intracellular | - | MetaCyc_GH9O_590_MONOMER | -
MNXR24130_i | H(+) + a 3-oxo-cis-Δ5-dodecenoyl-[acp] + NADPH <=> a 3R-hydroxy cis Δ5-dodecenoyl-[acp] + NADP(+) | intracellular | 1.1.1.100 | MetaCyc_GH9O_2325_MONOMER | -
MNXR24131_i | a trans-Δ3-cis-Δ5-dodecenoyl-[acp] + H2O <=> a 3R-hydroxy cis Δ5-dodecenoyl-[acp] | intracellular | 4.2.1.59 | - | -
MNXR64024_i | H(+) + a cis,cis-delta5,23-3-oxo-C42:2-[acp] + NADPH <=> a cis,cis-delta5,23-3-hydroxyC42:2-[acp] + NADP(+) | intracellular | 1.1.1.100 | MetaCyc_GH9O_2325_MONOMER | -
MNXR64017_i | H(+) + a cis,cis-delta15,33-3-oxo-C52:2-[acp] + NADPH <=> a cis,cis-delta15,33-3-hydroxy C52:2-[acp] + NADP(+) | intracellular | 1.1.1.100 | MetaCyc_GH9O_2325_MONOMER | -